filtered-Reactions.tbl (DriesClose/Validation-PaRMMoSaHN): thiazole component of thiamine diphosphate biosynthesis II
Organism: an organism or community that the file does not name
4 reactions and 4 genes.

1. 1-Deoxy-D-xylulose-5-phosphate pyruvate-lyase (carboxylating), EC 2.2.1.7, 4.1.3.37
   Pyruvate + H+ + Glyceraldehyde3-phosphate => CO2 + 1-deoxy-D-xylulose5-phosphate  (cytosol)
   Genes: OCPOBL_03605

2. thiazole synthase, EC 2.8.1.10
   1-deoxy-D-xylulose5-phosphate + C-terminal Gly-NH-CH(2)-C(O)SH residue + Iminoglycine => 2 H2O + (2R,5Z)-4-methyl-5-[2-(phosphonatooxy)ethylidene]-2,5-dihydro-1,3-thiazole-2-carboxylate + C-terminal Gly-Gly residue  (cytosol)
   Genes: OCPOBL_17890

3. RXN-9787, EC 2.8.1.7
   L-Cysteine + a [ThiI sulfur-carrier protein]-L-cysteine => L-Alanine + a ThiI persulfide  (cytosol)
   Genes: OCPOBL_03725 or OCPOBL_25385

4. RXN-9788, EC 2.8.1.7
   2 Reducedferredoxin + a ThiI persulfide + Adenylated-ThiS-Proteins => AMP + 2 Oxidizedferredoxin + a [ThiI sulfur-carrier protein]-L-cysteine + C-terminal Gly-NH-CH(2)-C(O)SH residue  (cytosol)
   Genes: OCPOBL_03725 or OCPOBL_25385